# Cardiolipin Biosynthesis CL(i-12:0/i-20:0/i-15:0/i-22:0) (SMP0053824, PW054732)

Organism: Homo sapiens
Category: Disease

## Summary
Cardiolipin (CL) is an important component of the inner mitochondrial membrane where it constitutes about 20% of the total lipid composition. It is essential for the optimal function of numerous enzymes that are involved in mitochondrial energy metabolism. (Wikipedia) Cardiolipin biosynthesis occurs mainly in the mitochondria, but there also exists an alternative synthesis route for CDP-diacylglycerol that takes place in the endoplasmic reticulum. This second route may supplement this pathway. All membrane-localized enzymes are coloured dark green in the image. First, dihydroxyacetone phosphate (or glycerone phosphate) from glycolysis is used by the cytosolic enzyme glycerol-3-phosphate dehydrogenase [NAD(+)] to synthesize sn-glycerol 3-phosphate. Second, the mitochondrial outer membrane enzyme glycerol-3-phosphate acyltransferase esterifies an acyl-group to the sn-1 position of sn-glycerol 3-phosphate to form 1-acyl-sn-glycerol 3-phosphate (lysophosphatidic acid or LPA). Third, the enzyme 1-acyl-sn-glycerol-3-phosphate acyltransferase converts LPA into phosphatidic acid (PA or 1,2-diacyl-sn-glycerol 3-phosphate) by esterifying an acyl-group to the sn-2 position of the glycerol backbone. PA is then transferred to the inner mitochondrial membrane to continue cardiolipin synthesis. Fourth, magnesium-dependent phosphatidate cytidylyltransferase catalyzes the conversion of PA into CDP-diacylglycerol. Fifth, CDP-diacylglycerol--glycerol-3-phosphate 3-phosphatidyltransferase synthesizes phosphatidylglycerophosphate (PGP). Sixth, phosphatidylglycerophosphatase and protein-tyrosine phosphatase dephosphorylates PGP to form phosphatidylglycerol (PG). Last, cardiolipin synthase catalyzes the synthesis of cardiolipin by transferring a phosphatidyl group from a second CDP-diacylglycerol to PG. It requires a divalent metal cation cofactor. Newly synthesized cardiolipins undergo remodeling, a process carried out by the enzyme tafazzin. A mutated tafazzin gene disrupts this post-synthetic remodeling and causes Barth syndrome (BTHS), an X-linked human disease (PMID: 16973164). BTHS patients seem to lack acyl specificity and consequently, many potential cardiolipin species can exist (PMID: 16226238).

## Proteins
Phosphatidate cytidylyltransferase 2 (CDS2, O95674); Cardiolipin synthase (CRLS1, Q9UJA2); CDP-diacylglycerol--glycerol-3-phosphate 3-phosphatidyltransferase, mitochondrial (PGS1, Q32NB8); Glycerol-3-phosphate acyltransferase 1, mitochondrial (GPAM, Q9HCL2); Glycerol-3-phosphate dehydrogenase [NAD(+)], cytoplasmic (GPD1, P21695); Phosphatidylglycerophosphatase and protein-tyrosine phosphatase 1 (PTPMT1, Q8WUK0); 1-acyl-sn-glycerol-3-phosphate acyltransferase epsilon (AGPAT5, Q9NUQ2)

## Metabolites
CDP-DG(i-12:0/i-20:0); CDP-DG(i-15:0/i-22:0); CL(i-12:0/i-20:0/i-15:0/i-22:0); Coenzyme A; Cytidine monophosphate; Cytidine triphosphate; Dihydroxyacetone phosphate; Glycerol 3-phosphate; Hydrogen Ion; Isododecanoyl-CoA; Isoeicosanoyl-CoA; LPA(i-12:0/0:0); NAD; NADH; PA(i-12:0/i-20:0); PG(i-12:0/i-20:0); PGP(i-12:0/i-20:0); Phosphate; Pyrophosphate; Water

## Reactions
1. NADH + Dihydroxyacetone phosphate + Hydrogen Ion => NAD + Glycerol 3-phosphate; catalyst: Glycerol-3-phosphate dehydrogenase [NAD(+)], cytoplasmic (GPD1)
2. Isododecanoyl-CoA + Glycerol 3-phosphate => Coenzyme A + LPA(i-12:0/0:0); catalyst: Glycerol-3-phosphate acyltransferase 1, mitochondrial (GPAM)
3. LPA(i-12:0/0:0) + Isoeicosanoyl-CoA => Coenzyme A + PA(i-12:0/i-20:0); catalyst: 1-acyl-sn-glycerol-3-phosphate acyltransferase epsilon (AGPAT5)
4. Cytidine triphosphate + PA(i-12:0/i-20:0) => CDP-DG(i-12:0/i-20:0) + Pyrophosphate; catalyst: Phosphatidate cytidylyltransferase 2 (CDS2); EC 2.7.7.41
5. CDP-DG(i-12:0/i-20:0) + Glycerol 3-phosphate => Cytidine monophosphate + PGP(i-12:0/i-20:0); catalyst: CDP-diacylglycerol--glycerol-3-phosphate 3-phosphatidyltransferase, mitochondrial (PGS1); EC 2.7.8.5
6. Water + PGP(i-12:0/i-20:0) => Phosphate + PG(i-12:0/i-20:0); catalyst: Phosphatidylglycerophosphatase and protein-tyrosine phosphatase 1 (PTPMT1)
7. CDP-DG(i-15:0/i-22:0) + PG(i-12:0/i-20:0) => Cytidine monophosphate + CL(i-12:0/i-20:0/i-15:0/i-22:0); catalyst: Cardiolipin synthase (CRLS1)

## Linked pathways
Glycolysis via Dihydroxyacetone phosphate

## References
PMID 16678169, PMID 21173190, PMID 22409430, PMID 18238778, PMID 16460752, PMID 24549054, PMID 7772607, PMID 14702039, PMID 17974005